Reactions with no subsystem in Escherichia coli (genome 562.30433) (part 3 of 5)
Subsystem of BiGGr 562_30433, a genome-scale metabolic model of Escherichia coli (genome 562.30433). It holds 578 reactions and 252 genes.

226. Ribonucleoside-triphosphate reductase (CTP) (flavodoxin) (__Ecoli_panGEMs__RNTR3c2)
   CTP(4-) + 2 Flavodoxin reduced + 2 hydron => dCTP(4-) + 2 Flavodoxin semi oxidized + water  (cytosol)
   Genes: (MEKAAHDD_04632 and MEKAAHDD_00708 and MEKAAHDD_05024 and MEKAAHDD_05023) or (MEKAAHDD_04632 and MEKAAHDD_03467 and MEKAAHDD_05024 and MEKAAHDD_05023) or (MEKAAHDD_03467 and MEKAAHDD_05024) or (MEKAAHDD_00708 and MEKAAHDD_05024)

227. Ribonucleoside-triphosphate reductase (UTP) (flavodoxin) (__Ecoli_panGEMs__RNTR4c2)
   2 Flavodoxin reduced + 2 hydron + UTP(4-) => dUTP(4-) + 2 Flavodoxin semi oxidized + water  (cytosol)
   Genes: (MEKAAHDD_04632 and MEKAAHDD_00708 and MEKAAHDD_05024 and MEKAAHDD_05023) or (MEKAAHDD_04632 and MEKAAHDD_03467 and MEKAAHDD_05024 and MEKAAHDD_05023) or (MEKAAHDD_00708 and MEKAAHDD_05024) or (MEKAAHDD_03467 and MEKAAHDD_05024)

228. 3-Oxo-glutaryl-[ACP] methyl ester synthase (__Ecoli_panGEMs__OGMEACPS)
   hydron + Malonyl-[acyl-carrier protein] + malonyl-CoA methyl ester(4-) => carbon dioxide + coenzyme A(4-) + 3-Oxo-glutaryl-[acyl-carrier protein] methyl ester  (cytosol)
   Genes: MEKAAHDD_01259

229. 3-Oxo-glutaryl-[ACP] methyl ester reductase (__Ecoli_panGEMs__OGMEACPR)
   hydron + NADPH(4-) + 3-Oxo-glutaryl-[acyl-carrier protein] methyl ester => 3-Hydroxyglutaryl-[acyl-carrier protein] methyl ester + NADP(3-)  (cytosol)
   Genes: MEKAAHDD_01261

230. 3-Oxo-glutaryl-[ACP] methyl ester dehydratase (__Ecoli_panGEMs__OGMEACPD)
   3-Hydroxyglutaryl-[acyl-carrier protein] methyl ester => Enoylglutaryl-[acyl-carrier protein] methyl ester + water  (cytosol)
   Genes: MEKAAHDD_00176

231. Enoylglutaryl-[ACP] methyl ester reductase (__Ecoli_panGEMs__EGMEACPR)
   Enoylglutaryl-[acyl-carrier protein] methyl ester + hydron + NADPH(4-) => Glutaryl-[acyl-carrier protein] methyl ester + NADP(3-)  (cytosol)
   Genes: MEKAAHDD_01563

232. 3-Oxo-pimeloyl-[ACP] methyl ester synthase (__Ecoli_panGEMs__OPMEACPS)
   Glutaryl-[acyl-carrier protein] methyl ester + hydron + Malonyl-[acyl-carrier protein] => Acyl carrier protein + carbon dioxide + 3-Oxo-pimeloyl-[acyl-carrier protein] methyl ester  (cytosol)
   Genes: MEKAAHDD_02867

233. 3-Oxo-pimeloyl-[ACP] methyl ester reductase (__Ecoli_panGEMs__OPMEACPR)
   hydron + NADPH(4-) + 3-Oxo-pimeloyl-[acyl-carrier protein] methyl ester => 3-Hydroxypimeloyl-[acyl-carrier protein] methyl ester + NADP(3-)  (cytosol)
   Genes: MEKAAHDD_01261

234. 3-Oxo-pimeloyl-[ACP] methyl ester dehydratase (__Ecoli_panGEMs__OPMEACPD)
   3-Hydroxypimeloyl-[acyl-carrier protein] methyl ester => Enoylpimeloyl-[acyl-carrier protein] methyl ester + water  (cytosol)
   Genes: MEKAAHDD_00176

235. Enoylpimeloyl-[ACP] methyl ester reductase (__Ecoli_panGEMs__EPMEACPR)
   Enoylpimeloyl-[acyl-carrier protein] methyl ester + hydron + NADPH(4-) => NADP(3-) + Pimeloyl-[acyl-carrier protein] methyl ester  (cytosol)
   Genes: MEKAAHDD_01563

236. Pimeloyl-[ACP] methyl ester esterase (__Ecoli_panGEMs__PMEACPE)
   water + Pimeloyl-[acyl-carrier protein] methyl ester => methanol + Pimeloyl-[acyl-carrier protein]  (cytosol)
   Genes: MEKAAHDD_04085

237. 8-amino-7-oxononanoate synthase (__Ecoli_panGEMs__AOXSr2)
   L-alanine + Pimeloyl-[acyl-carrier protein] => (8S)-8-amino-7-oxononanoic acid zwitterion + Acyl carrier protein + carbon dioxide  (cytosol)
   Genes: MEKAAHDD_00826

238. 3-hydroxy-2,4-pentadione 5-phosphate thiolase (__Ecoli_panGEMs__PAI2T)
   coenzyme A(4-) + 3-hydroxy-5-phosphonooxypentane-2,4-dione => acetyl-CoA(4-) + glycerone phosphate(2-)  (cytosol)
   Genes: MEKAAHDD_01773

239. DTDP-4-amino-4,6-dideoxy-D-glucose acetyltransferase (__Ecoli_panGEMs__TDPADGAT)
   acetyl-CoA(4-) + DTDP-4-amino-4,6-dideoxy-D-galactose => coenzyme A(4-) + DTDP-4-acetamido-4,6-dideoxy-D-galactose + hydron  (cytosol)
   Genes: MEKAAHDD_04488

240. DTDP-N-4-acetamido-4,6-dideoxy-D-galactose transferase (__Ecoli_panGEMs__AADDGT)
   DTDP-4-acetamido-4,6-dideoxy-D-galactose + beta-D-ManNAcA-(1->4)-alpha-D-GlcNAc-1-diphospho-ditrans,polycis-undecaprenol(3-) => dTDP(3-) + hydron + alpha-D-FucNAc4-(1->4)-beta-D-ManNAcA-(1->4)-D-GlcNAc-undecaprenyl diphosphate(3-)  (cytosol)
   Genes: MEKAAHDD_04491

241. Acyl-(acyl carrier protein):phosphate acyltransferase (C14:1) (__Ecoli_panGEMs__ACPPAT141)
   hydron + hydrogenphosphate + Cis-tetradec-7-enoyl-[acyl-carrier protein] (n-C14:1) => Acyl carrier protein + Tetradecanoyl-phosphate (n-C14:1)  (cytosol)
   Genes: MEKAAHDD_01262 and MEKAAHDD_01258

242. Acyl-phosphate:glycerol-3-phosphate acyltransferase (C14:1) (__Ecoli_panGEMs__APG3PAT141)
   sn-glycerol 3-phosphate(2-) + Tetradecanoyl-phosphate (n-C14:1) => 1-tetradec-7-enoyl-sn-glycerol 3-phosphate + hydron + hydrogenphosphate  (cytosol)
   Genes: MEKAAHDD_03735

243. Acyl-(acyl carrier protein):phosphate acyltransferase (C16:1) (__Ecoli_panGEMs__ACPPAT161)
   hydron + Cis-hexadec-9-enoyl-[acyl-carrier protein] (n-C16:1) + hydrogenphosphate => Acyl carrier protein + Hexadecanoyl-phosphate (n-C16:1)  (cytosol)
   Genes: MEKAAHDD_01262 and MEKAAHDD_01258

244. Acyl-phosphate:glycerol-3-phosphate acyltransferase (C16:1) (__Ecoli_panGEMs__APG3PAT161)
   sn-glycerol 3-phosphate(2-) + Hexadecanoyl-phosphate (n-C16:1) => 1-hexadec-9-enoyl-sn-glycerol 3-phosphate + hydron + hydrogenphosphate  (cytosol)
   Genes: MEKAAHDD_03735

245. ISC [4Fe-4S] Reduction (__Ecoli_panGEMs__I4FE4SR)
   FADH2(2-) + 2 hydron + IscU with two bound [2Fe-2S] clusters => Flavin adenine dinucleotide oxidized + IscU with bound [4Fe-4S] cluster  (cytosol)
   Genes: MEKAAHDD_03057

246. ISC [4Fe-4S] Transfer (__Ecoli_panGEMs__I4FE4ST)
   4 hydron + IscU with bound [4Fe-4S] cluster => tetra-mu3-sulfido-tetrairon(2+) + IscU scaffold protein  (cytosol)
   Genes: MEKAAHDD_03057 and MEKAAHDD_03056

247. Iron-sulfur cluster damage (peroxide, spontaneous) (__Ecoli_panGEMs__FESD1s)
   2 tetra-mu3-sulfido-tetrairon(2+) + hydrogen peroxide + 2 hydron => 2 [3Fe-4S] damaged iron-sulfur cluster + 2 iron(3+) + 2 water  (cytosol)
   Genes: none (spontaneous)

248. Iron-sulfur cluster repair (__Ecoli_panGEMs__FESR)
   [3Fe-4S] damaged iron-sulfur cluster + iron(2+) => tetra-mu3-sulfido-tetrairon(2+)  (cytosol)
   Genes: MEKAAHDD_04998

249. Iron-sulfur cluster damage (nitrous oxide, spontaneous) (__Ecoli_panGEMs__FESD2s)
   2 tetra-mu3-sulfido-tetrairon(2+) + 2 hydron + 2 nitric oxide => 2 [3Fe-4S] damaged iron-sulfur cluster + 2 iron(3+) + water + dinitrogen oxide  (cytosol)
   Genes: none (spontaneous)

250. ISC [2Fe-2S] regeneration (__Ecoli_panGEMs__I2FE2SR)
   [2Fe-1S] desulfurated iron-sulfur cluster + IscS with bound sulfur + IscU scaffold protein => 4 hydron + IscS sulfur acceptor protein + IscU with bound [2Fe-2S] cluster  (cytosol)
   Genes: MEKAAHDD_03057 and MEKAAHDD_03058

251. ISC [2Fe-2S] Transfer (__Ecoli_panGEMs__I2FE2ST)
   4 hydron + IscU with bound [2Fe-2S] cluster => di-mu-sulfido-diiron(2+) + IscU scaffold protein  (cytosol)
   Genes: MEKAAHDD_03057 and MEKAAHDD_03056

252. ISC [2Fe-2S] Synthesis II (__Ecoli_panGEMs__I2FE2SS2)
   FADH2(2-) + 2 iron(2+) + 2 IscS with bound sulfur + IscU with bound [2Fe-2S] cluster => Flavin adenine dinucleotide oxidized + 6 hydron + 2 IscS sulfur acceptor protein + IscU with two bound [2Fe-2S] clusters  (cytosol)
   Genes: MEKAAHDD_03058 and MEKAAHDD_03057

253. Aminomethyltransferase (THFAT:2)
   (6S)-5-formyltetrahydrofolate(2-) + hydron => water + (6R)-5,10-methenyltetrahydrofolate  (cytosol)
   Genes: MEKAAHDD_03483

254. Acyl-(acyl carrier protein):phosphate acyltransferase (C12:0) (__Ecoli_panGEMs__ACPPAT120)
   Dodecanoyl-ACP (n-C12:0ACP) + hydron + hydrogenphosphate => Acyl carrier protein + Dodecanoly-phosphate (n-C12:0)  (cytosol)
   Genes: MEKAAHDD_01262 and MEKAAHDD_01258

255. Acyl-phosphate:glycerol-3-phosphate acyltransferase (C12:0) (__Ecoli_panGEMs__APG3PAT120)
   Dodecanoly-phosphate (n-C12:0) + sn-glycerol 3-phosphate(2-) => 1-lauroyl-sn-glycerol 3-phosphate(2-) + hydron + hydrogenphosphate  (cytosol)
   Genes: MEKAAHDD_03735

256. Acyl-(acyl carrier protein):phosphate acyltransferase (C16:0) (__Ecoli_panGEMs__ACPPAT160)
   hydron + Palmitoyl-ACP (n-C16:0ACP) + hydrogenphosphate => Acyl carrier protein + Hexadecanoyl-phosphate (n-C16:0)  (cytosol)
   Genes: MEKAAHDD_01262 and MEKAAHDD_01258

257. Acylphosphatase (C16:0) (__Ecoli_panGEMs__APH160)
   water + Hexadecanoyl-phosphate (n-C16:0) => 2 hydron + hexadecanoate + hydrogenphosphate  (cytosol)
   Genes: MEKAAHDD_01019

258. Dihydropteridine reductase (__Ecoli_panGEMs__DHPTDNR)
   6,7-Dihydropteridine + 3 hydron + NADPH(4-) => NADP(3-) + 5,6,7,8-tetrahydropteridine  (cytosol)
   Genes: MEKAAHDD_00602

259. Dihydropteridine reductase (NADH) (__Ecoli_panGEMs__DHPTDNRN)
   6,7-Dihydropteridine + 3 hydron + NADH(2-) => NAD(1-) + 5,6,7,8-tetrahydropteridine  (cytosol)
   Genes: MEKAAHDD_00602

260. Thiazole phosphate synthesis (__Ecoli_panGEMs__THZPSN3)
   ATP(4-) + dehydroglycinate + 1-deoxy-D-xylulose 5-phosphate(2-) + hydron + IscS with bound sulfur + NADPH(4-) => 4-methyl-5-(2-phosphonatooxyethyl)thiazole(2-) + adenosine 5'-monophosphate(2-) + carbon dioxide + 2 water + IscS sulfur acceptor protein + NADP(3-) + diphosphate(3-)  (cytosol)
   Genes: MEKAAHDD_00449 and MEKAAHDD_04700 and MEKAAHDD_03058 and MEKAAHDD_04703 and MEKAAHDD_04702

261. Octanoate non-lipoylated apo domain ligase (__Ecoli_panGEMs__OCTNLL)
   ATP(4-) + hydron + octanoate => adenosine 5'-monophosphate(2-) + Octanoate (protein bound) + diphosphate(3-)  (cytosol)
   Genes: MEKAAHDD_05153

262. ATP:L-threonyl,HCO3- adenylyltransferase (__Ecoli_panGEMs__R10463)
   ATP(4-) + hydron + Ecoli_panGEMs__h2co3 + L-threonine zwitterion => Ecoli_panGEMs__C20641 + water + diphosphate(3-)  (cytosol)
   Genes: MEKAAHDD_03966

263. L-threonylcarbamoyladenylate:adenine37 in tRNA N6-L-threonylcarbamoyltransferase (__Ecoli_panGEMs__R10648)
   Ecoli_panGEMs__C17324 + Ecoli_panGEMs__C20641 => Ecoli_panGEMs__C20751 + adenosine 5'-monophosphate(2-)  (cytosol)
   Genes: MEKAAHDD_03740

264. 2-acyl-glycerophospho-glycerol acyltransferase (n-C16:0) (__Ecoli_panGEMs__2AGPGAT160)
   2-Acyl-sn-glycero-3-phosphoglycerol (n-C16:0) + ATP(4-) + hexadecanoate => adenosine 5'-monophosphate(2-) + Phosphatidylglycerol (dihexadecanoyl, n-C16:0) + diphosphate(3-)  (cytosol)
   Genes: MEKAAHDD_03395

265. Lysophospholipase L2 (acyltransferase, 2-acyl-glycerophosphoglycerol, n-C16:0) (__Ecoli_panGEMs__LPLIPAL2ATG160)
   2-Acyl-sn-glycero-3-phosphoglycerol (n-C16:0) + Phosphatidylglycerol (dihexadecanoyl, n-C16:0) => Acyl phosphatidylglycerol (n-C16:0) + sn-glycero-3-phosphoglycerol(1-)  (cytosol)
   Genes: MEKAAHDD_04527

266. Lysophospholipase L2 (acyltransferase, 2-acyl-glycerophosphoethanolamine, n-C16:0) (__Ecoli_panGEMs__LPLIPAL2ATE160)
   2-hexadecanoyl-sn-glycero-3-phosphoethanolamine zwitterion + Phosphatidylglycerol (dihexadecanoyl, n-C16:0) => Acyl phosphatidylglycerol (n-C16:0) + glycerophosphatidylethanolamine  (cytosol)
   Genes: MEKAAHDD_04527

267. Acyl-phosphate:glycerol-3-phosphate acyltransferase (C16:0) (__Ecoli_panGEMs__APG3PAT160)
   sn-glycerol 3-phosphate(2-) + Hexadecanoyl-phosphate (n-C16:0) => 1-palmitoyl-sn-glycerol 3-phosphate(2-) + hydron + hydrogenphosphate  (cytosol)
   Genes: MEKAAHDD_03735

268. Acylphosphatase (C12:0) (__Ecoli_panGEMs__APH120)
   Dodecanoly-phosphate (n-C12:0) + water => dodecanoate + 2 hydron + hydrogenphosphate  (cytosol)
   Genes: MEKAAHDD_01019

269. Acylphosphatase (C16:1) (__Ecoli_panGEMs__APH161)
   water + Hexadecanoyl-phosphate (n-C16:1) => 2 hydron + palmitoleate + hydrogenphosphate  (cytosol)
   Genes: MEKAAHDD_01019

270. 2-acyl-glycerophospho-ethanolamine acyltransferase (n-C16:1) (__Ecoli_panGEMs__2AGPEAT161)
   2-Acyl-sn-glycero-3-phosphoethanolamine (n-C16:1) + ATP(4-) + palmitoleate => adenosine 5'-monophosphate(2-) + Phosphatidylethanolamine (dihexadec-9enoyl, n-C16:1) + diphosphate(3-)  (cytosol)
   Genes: MEKAAHDD_03395

271. 2-acyl-glycerophospho-glycerol acyltransferase (n-C16:1) (__Ecoli_panGEMs__2AGPGAT161)
   2-Acyl-sn-glycero-3-phosphoglycerol (n-C16:1) + ATP(4-) + palmitoleate => adenosine 5'-monophosphate(2-) + Phosphatidylglycerol (dihexadec-9-enoyl, n-C16:1) + diphosphate(3-)  (cytosol)
   Genes: MEKAAHDD_03395

272. Lysophospholipase L2 (acyltransferase, 2-acyl-glycerophosphoglycerol, n-C16:1) (__Ecoli_panGEMs__LPLIPAL2ATG161)
   2-Acyl-sn-glycero-3-phosphoglycerol (n-C16:1) + Phosphatidylglycerol (dihexadec-9-enoyl, n-C16:1) => Acyl phosphatidylglycerol (n-C16:1) + sn-glycero-3-phosphoglycerol(1-)  (cytosol)
   Genes: MEKAAHDD_04527

273. Cyclopropane fatty acid synthase (Phosphatidylglycerol, n-C16:0) (__Ecoli_panGEMs__CFAS160G)
   2 (S)-S-adenosyl-L-methionine + Phosphatidylglycerol (dihexadec-9-enoyl, n-C16:1) => 2 S-adenosyl-L-homocysteine zwitterion + Cyclopropane phosphatidylglycerol (dihexadec-9,10-cyclo-anoyl, n-C16:0 cyclo) + 2 hydron  (cytosol)
   Genes: MEKAAHDD_02056

274. Lysophospholipase L2 (acyltransferase, 2-acyl-glycerophosphoethanolamine, n-C16:1) (__Ecoli_panGEMs__LPLIPAL2ATE161)
   2-Acyl-sn-glycero-3-phosphoethanolamine (n-C16:1) + Phosphatidylglycerol (dihexadec-9-enoyl, n-C16:1) => Acyl phosphatidylglycerol (n-C16:1) + glycerophosphatidylethanolamine  (cytosol)
   Genes: MEKAAHDD_04527

275. Acylphosphatase (C14:1) (__Ecoli_panGEMs__APH141)
   water + Tetradecanoyl-phosphate (n-C14:1) => 2 hydron + hydrogenphosphate + myristoleate  (cytosol)
   Genes: MEKAAHDD_01019

276. 2-acyl-glycerophospho-ethanolamine acyltransferase (n-C14:1) (__Ecoli_panGEMs__2AGPEAT141)
   2-Acyl-sn-glycero-3-phosphoethanolamine (n-C14:1) + ATP(4-) + myristoleate => adenosine 5'-monophosphate(2-) + Phosphatidylethanolamine (ditetradec-7-enoyl, n-C14:1) + diphosphate(3-)  (cytosol)
   Genes: MEKAAHDD_03395

277. 2-acyl-glycerophospho-glycerol acyltransferase (n-C14:1) (__Ecoli_panGEMs__2AGPGAT141)
   2-Acyl-sn-glycero-3-phosphoglycerol (n-C14:1) + ATP(4-) + myristoleate => adenosine 5'-monophosphate(2-) + Phosphatidylglycerol (ditetradec-7-enoyl, n-C14:1) + diphosphate(3-)  (cytosol)
   Genes: MEKAAHDD_03395

278. Lysophospholipase L2 (acyltransferase, 2-acyl-glycerophosphoglycerol, n-C14:1) (__Ecoli_panGEMs__LPLIPAL2ATG141)
   2-Acyl-sn-glycero-3-phosphoglycerol (n-C14:1) + Phosphatidylglycerol (ditetradec-7-enoyl, n-C14:1) => Acyl phosphatidylglycerol (n-C14:1) + sn-glycero-3-phosphoglycerol(1-)  (cytosol)
   Genes: MEKAAHDD_04527

279. Lysophospholipase L2 (acyltransferase, 2-acyl-glycerophosphoethanolamine, n-C14:1) (__Ecoli_panGEMs__LPLIPAL2ATE141)
   2-Acyl-sn-glycero-3-phosphoethanolamine (n-C14:1) + Phosphatidylglycerol (ditetradec-7-enoyl, n-C14:1) => Acyl phosphatidylglycerol (n-C14:1) + glycerophosphatidylethanolamine  (cytosol)
   Genes: MEKAAHDD_04527

280. acetyl-CoA:L-phenylalanine N-acetyltransferase (__Ecoli_panGEMs__R00693)
   acetyl-CoA(4-) + L-phenylalanine zwitterion => Ecoli_panGEMs__C03519 + coenzyme A(4-)  (cytosol)
   Genes: MEKAAHDD_04115

281. Rhamanosyl-N-acetylglucosamyl-undecaprenyl diphosphate O-acetyltransferase (LPS O16 antigen biosynthesis) (__Ecoli_panGEMs__O16AT)
   acetyl-CoA(4-) + Rhamanosyl-N-acetylglucosamyl-undecaprenyl diphosphate => O-acetyl-rhamanosyl-N-acetylglucosamyl-undecaprenyl diphosphate + coenzyme A(4-)  (cytosol)
   Genes: GAP

282. Glucosyltransferase I (LPS O16 antigen biosynthesis) (__Ecoli_panGEMs__O16GLCT1)
   O-acetyl-rhamanosyl-N-acetylglucosamyl-undecaprenyl diphosphate + UDP-alpha-D-glucose(2-) => Glucosyl-O-acetyl-rhamanosyl-N-acetylglucosamyl-undecaprenyl diphosphate + hydron + UDP(3-)  (cytosol)
   Genes: GAP

283. Galactofuranosyltransferase (LPS O16 antigen biosynthesis) (__Ecoli_panGEMs__O16GALFT)
   Glucosyl-O-acetyl-rhamanosyl-N-acetylglucosamyl-undecaprenyl diphosphate + UDP-alpha-D-galactofuranose(2-) => Galactofuranosyl-glucosyl-O-acetyl-rhamanosyl-N-acetylglucosamyl-undecaprenyl diphosphate + hydron + UDP(3-)  (cytosol)
   Genes: GAP

284. Glucosyltransferase II (LPS O16 antigen biosynthesis) (__Ecoli_panGEMs__O16GLCT2)
   Galactofuranosyl-glucosyl-O-acetyl-rhamanosyl-N-acetylglucosamyl-undecaprenyl diphosphate + UDP-alpha-D-glucose(2-) => hydron + O16 antigen undecaprenyl diphosphate + UDP(3-)  (cytosol)

285. Poly-?-1,6-N-acetyl-D-glucosamine synthase (__Ecoli_panGEMs__PUACGAMS)
   Poly-?-1,6-N-acetyl-D-glucosamine + UDP(3-) <=> UDP-N-acetyl-alpha-D-glucosamine(2-)  (cytosol)
   Genes: GAP

286. Acylphosphatase (C14:0) (__Ecoli_panGEMs__APH140)
   water + Tetradecanoyl-phosphate (n-C14:0) => 2 hydron + hydrogenphosphate + tetradecanoate  (cytosol)
   Genes: MEKAAHDD_01019

287. 2-acyl-glycerophospho-ethanolamine acyltransferase (n-C14:0) (__Ecoli_panGEMs__2AGPEAT140)
   PE(0:0/14:0) + ATP(4-) + tetradecanoate => adenosine 5'-monophosphate(2-) + Phosphatidylethanolamine (ditetradecanoyl, n-C14:0) + diphosphate(3-)  (cytosol)
   Genes: MEKAAHDD_03395

288. 2-acyl-glycerophospho-glycerol acyltransferase (n-C14:0) (__Ecoli_panGEMs__2AGPGAT140)
   2-Acyl-sn-glycero-3-phosphoglycerol (n-C14:0) + ATP(4-) + tetradecanoate => adenosine 5'-monophosphate(2-) + Phosphatidylglycerol (ditetradecanoyl, n-C14:0) + diphosphate(3-)  (cytosol)
   Genes: MEKAAHDD_03395

289. Lysophospholipase L2 (acyltransferase, 2-acyl-glycerophosphoglycerol, n-C14:0) (__Ecoli_panGEMs__LPLIPAL2ATG140)
   2-Acyl-sn-glycero-3-phosphoglycerol (n-C14:0) + Phosphatidylglycerol (ditetradecanoyl, n-C14:0) => Acyl phosphatidylglycerol (n-C14:0) + sn-glycero-3-phosphoglycerol(1-)  (cytosol)
   Genes: MEKAAHDD_04527

290. Lysophospholipase L2 (acyltransferase, 2-acyl-glycerophosphoethanolamine, n-C14:0) (__Ecoli_panGEMs__LPLIPAL2ATE140)
   PE(0:0/14:0) + Phosphatidylglycerol (ditetradecanoyl, n-C14:0) => Acyl phosphatidylglycerol (n-C14:0) + glycerophosphatidylethanolamine  (cytosol)
   Genes: MEKAAHDD_04527

291. SUF Cysteine desulfuration (__Ecoli_panGEMs__SCYSDS)
   L-cysteine zwitterion + SufSE sulfur acceptor complex => L-alanine + SufSE with bound sulfur  (cytosol)
   Genes: MEKAAHDD_02075 and MEKAAHDD_02074

292. Ferrichrome reductase (__Ecoli_panGEMs__FECRMR1)
   FADH2(2-) + 2 Ferrichrome => Flavin adenine dinucleotide oxidized + 2 iron(2+) + 2 Ferrichrome minus Fe(III) + 2 hydron  (cytosol)

293. Aerobactin reductase (__Ecoli_panGEMs__ARBTNR1)
   2 Aerobactin + FADH2(2-) => 2 aerobactinate(3-) + Flavin adenine dinucleotide oxidized + 2 iron(2+) + 2 hydron  (cytosol)

294. Ferroxamine reductase (__Ecoli_panGEMs__FEOXAMR1)
   FADH2(2-) + 2 Generic ferrioxamine-Fe-III => Flavin adenine dinucleotide oxidized + 2 iron(2+) + 2 Ferroxamine minus Fe(3) + 2 hydron  (cytosol)
   Genes: MEKAAHDD_05132

295. Fe(III)hydroxamate reductase (__Ecoli_panGEMs__FE3HOXR1)
   FADH2(2-) + 2 Fe(III)hydroxamate => Flavin adenine dinucleotide oxidized + 2 iron(2+) + 2 Fe(III)hydoxamate, unloaded + 2 hydron  (cytosol)

296. Coprogen(Fe(III)) reductase (__Ecoli_panGEMs__CPGNR1)
   2 Coprogen + FADH2(2-) => 2 Coprogen unloaded (no Fe(III)) + Flavin adenine dinucleotide oxidized + 2 iron(2+) + 2 hydron  (cytosol)

297. Acyl-CoA dehydrogenase (hexadecanoyl-CoA) (__Ecoli_panGEMs__ACOAD7f)
   Flavin adenine dinucleotide oxidized + palmitoyl-CoA(4-) <=> FADH2(2-) + (E)-hexadec-2-enoyl-CoA(4-)  (cytosol)
   Genes: MEKAAHDD_00243

298. Acyl-CoA dehydrogenase (octadecanoyl-CoA) (__Ecoli_panGEMs__ACOAD8f)
   Flavin adenine dinucleotide oxidized + stearoyl-CoA(4-) <=> FADH2(2-) + trans-2-octadecenoyl-CoA(4-)  (cytosol)
   Genes: MEKAAHDD_00243

299. Acyl-CoA dehydrogenase (dodecanoyl-CoA) (__Ecoli_panGEMs__ACOAD5f)
   lauroyl-CoA(4-) + Flavin adenine dinucleotide oxidized <=> trans-dodec-2-enoyl-CoA(4-) + FADH2(2-)  (cytosol)
   Genes: MEKAAHDD_00243

300. Acyl-CoA dehydrogenase (octanoyl-CoA) (__Ecoli_panGEMs__ACOAD3f)
   Flavin adenine dinucleotide oxidized + octanoyl-CoA(4-) <=> FADH2(2-) + trans-oct-2-enoyl-CoA(4-)  (cytosol)
   Genes: MEKAAHDD_00243

301. Acyl-CoA dehydrogenase (hexanoyl-CoA) (__Ecoli_panGEMs__ACOAD2f)
   Flavin adenine dinucleotide oxidized + hexanoyl-CoA(4-) <=> FADH2(2-) + trans-hex-2-enoyl-CoA(4-)  (cytosol)
   Genes: MEKAAHDD_00243

302. Acyl-CoA dehydrogenase (decanoyl-CoA) (__Ecoli_panGEMs__ACOAD4f)
   decanoyl-CoA(4-) + Flavin adenine dinucleotide oxidized <=> trans-dec-2-enoyl-CoA(4-) + FADH2(2-)  (cytosol)
   Genes: MEKAAHDD_00243

303. Acyl-CoA dehydrogenase (tetradecanoyl-CoA) (__Ecoli_panGEMs__ACOAD6f)
   Flavin adenine dinucleotide oxidized + myristoyl-CoA(4-) <=> FADH2(2-) + trans-tetradec-2-enoyl-CoA(4-)  (cytosol)
   Genes: MEKAAHDD_00243

304. Acyl-CoA dehydrogenase (butanoyl-CoA) (__Ecoli_panGEMs__ACOAD1fr)
   crotonoyl-CoA(4-) + FADH2(2-) => butyryl-CoA(4-) + Flavin adenine dinucleotide oxidized  (cytosol)
   Genes: MEKAAHDD_02091

305. Acyl-CoA dehydrogenase (butanoyl-CoA) (__Ecoli_panGEMs__ACOAD1fr:2)
   butyryl-CoA(4-) + Flavin adenine dinucleotide oxidized => crotonoyl-CoA(4-) + FADH2(2-)  (cytosol)
   Genes: MEKAAHDD_00243

306. Acylphosphatase (C18:0) (__Ecoli_panGEMs__APH180)
   water + Octadecanoyl-phosphate (n-C18:0) => 2 hydron + octadecanoate + hydrogenphosphate  (cytosol)
   Genes: MEKAAHDD_01019

307. 2-acyl-glycerophospho-glycerol acyltransferase (n-C18:0) (__Ecoli_panGEMs__2AGPGAT180)
   2-Acyl-sn-glycero-3-phosphoglycerol (n-C18:0) + ATP(4-) + octadecanoate => adenosine 5'-monophosphate(2-) + Phosphatidylglycerol (dioctadecanoyl, n-C18:0) + diphosphate(3-)  (cytosol)
   Genes: MEKAAHDD_03395

308. Phosphatidylglycerol synthase (n-C14:1) (__Ecoli_panGEMs__PGSA141)
   CDP-1,2-ditetradec-7-enoylglycerol + sn-glycerol 3-phosphate(2-) => cytidine 5'-monophosphate(2-) + hydron + Phosphatidylglycerophosphate (ditetradec-7-enoyl, n-C14:1)  (cytosol)
   Genes: MEKAAHDD_02354

309. Phosphatidylglycerol phosphate phosphatase (n-C14:1) (__Ecoli_panGEMs__PGPP141)
   water + Phosphatidylglycerophosphate (ditetradec-7-enoyl, n-C14:1) => Phosphatidylglycerol (ditetradec-7-enoyl, n-C14:1) + hydrogenphosphate  (cytosol)
   Genes: MEKAAHDD_00444 or MEKAAHDD_01548

310. Phosphatidylserine syntase (n-C14:1) (__Ecoli_panGEMs__PSSA141)
   CDP-1,2-ditetradec-7-enoylglycerol + L-serine => cytidine 5'-monophosphate(2-) + hydron + Phosphatidylserine (ditetradec-7-enoyl, n-C14:1)  (cytosol)
   Genes: MEKAAHDD_03115

311. Phosphatidylserine syntase (n-C18:0) (__Ecoli_panGEMs__PSSA180)
   CDP-1,2-dioctadecanoylglycerol + L-serine => cytidine 5'-monophosphate(2-) + hydron + Phosphatidylserine (dioctadecanoyl, n-C18:0)  (cytosol)
   Genes: MEKAAHDD_03115

312. CDP-Diacylglycerol pyrophostatase (n-C18:0) (__Ecoli_panGEMs__CDAPPA180)
   CDP-1,2-dioctadecanoylglycerol + water => cytidine 5'-monophosphate(2-) + 2 hydron + 1,2-dioctadecanoyl-sn-glycerol 3-phosphate  (cytosol)
   Genes: MEKAAHDD_04626

313. Phosphatidate phosphatase (n-C18:0) (__Ecoli_panGEMs__PAPA180)
   water + 1,2-dioctadecanoyl-sn-glycerol 3-phosphate => 1,2-dioctadecanoyl-sn-glycerol + hydrogenphosphate  (cytosol)
   Genes: MEKAAHDD_01548

314. Diacylglycerol kinase (n-C18:0) (__Ecoli_panGEMs__DAGK180)
   1,2-dioctadecanoyl-sn-glycerol + ATP(4-) => ADP(3-) + hydron + 1,2-dioctadecanoyl-sn-glycerol 3-phosphate  (cytosol)
   Genes: MEKAAHDD_04765

315. CDP-Diacylglycerol pyrophostatase (n-C14:0) (__Ecoli_panGEMs__CDAPPA140)
   CDP-1,2-ditetradecanoylglycerol + water => cytidine 5'-monophosphate(2-) + 2 hydron + 1,2-dimyrsitoylphosphatidate(2-)  (cytosol)
   Genes: MEKAAHDD_04626

316. Phosphatidylglycerol synthase (n-C14:0) (__Ecoli_panGEMs__PGSA140)
   CDP-1,2-ditetradecanoylglycerol + sn-glycerol 3-phosphate(2-) => cytidine 5'-monophosphate(2-) + hydron + Phosphatidylglycerophosphate (ditetradecanoyl, n-C14:0)  (cytosol)
   Genes: MEKAAHDD_02354

317. Phosphatidylglycerol phosphate phosphatase (n-C14:0) (__Ecoli_panGEMs__PGPP140)
   water + Phosphatidylglycerophosphate (ditetradecanoyl, n-C14:0) => Phosphatidylglycerol (ditetradecanoyl, n-C14:0) + hydrogenphosphate  (cytosol)
   Genes: MEKAAHDD_00444 or MEKAAHDD_01548

318. Lipid A disaccaride synthase (__Ecoli_panGEMs__LPADSS)
   lipid X(2-) + UDP-2,3-bis(3-hydroxytetradecanoyl)glucosamine => hydron + 2,3,2',3'-tetrakis(3-hydroxytetradecanoyl)-alpha-D-glucosaminyl-1,6-beta-D-glucosamine 1-phosphate(2-) + UDP(3-)  (cytosol)
   Genes: MEKAAHDD_00178

319. 3-hydroxyacyl-[acyl-carrier-protein] dehydratase (n-C14:0) (__Ecoli_panGEMs__3HAD140)
   (R)-3-Hydroxytetradecanoyl-[acyl-carrier protein] => water + Trans-Tetradec-2-enoyl-[acyl-carrier protein]  (cytosol)
   Genes: MEKAAHDD_01005 or MEKAAHDD_00176

320. Phosphatidylglycerol synthase (n-C18:1) (__Ecoli_panGEMs__PGSA181)
   CDP-1,2-dioctadec-11-enoylglycerol + sn-glycerol 3-phosphate(2-) => cytidine 5'-monophosphate(2-) + hydron + Phosphatidylglycerophosphate (dioctadec-11-enoyl, n-C18:1)  (cytosol)
   Genes: MEKAAHDD_02354

321. Phosphatidylglycerol phosphate phosphatase (n-C18:1) (__Ecoli_panGEMs__PGPP181)
   water + Phosphatidylglycerophosphate (dioctadec-11-enoyl, n-C18:1) => Phosphatidylglycerol (dioctadec-11-enoyl, n-C18:1) + hydrogenphosphate  (cytosol)
   Genes: MEKAAHDD_01548 or MEKAAHDD_00444

322. Lysophospholipase L2 (acyltransferase, 2-acyl-glycerophosphoglycerol, n-C18:1) (__Ecoli_panGEMs__LPLIPAL2ATG181)
   2-Acyl-sn-glycero-3-phosphoglycerol (n-C18:1) + Phosphatidylglycerol (dioctadec-11-enoyl, n-C18:1) => Acyl phosphatidylglycerol (n-C18:1) + sn-glycero-3-phosphoglycerol(1-)  (cytosol)
   Genes: MEKAAHDD_04527

323. Lysophospholipase L2 (acyltransferase, 2-acyl-glycerophosphoethanolamine, n-C18:1) (__Ecoli_panGEMs__LPLIPAL2ATE181)
   2-Acyl-sn-glycero-3-phosphoethanolamine (n-C18:1) + Phosphatidylglycerol (dioctadec-11-enoyl, n-C18:1) => Acyl phosphatidylglycerol (n-C18:1) + glycerophosphatidylethanolamine  (cytosol)
   Genes: MEKAAHDD_04527

324. Cyclopropane fatty acid synthase (Phosphatidylglycerol, n-C18:0) (__Ecoli_panGEMs__CFAS180G)
   2 (S)-S-adenosyl-L-methionine + Phosphatidylglycerol (dioctadec-11-enoyl, n-C18:1) => 2 S-adenosyl-L-homocysteine zwitterion + Cyclopropane phosphatidylglycerol (dioctadec-11,12-cyclo-anoyl, n-C18:0 cyclo) + 2 hydron  (cytosol)
   Genes: MEKAAHDD_02056

325. Phosphatidylserine syntase (n-C18:1) (__Ecoli_panGEMs__PSSA181)
   CDP-1,2-dioctadec-11-enoylglycerol + L-serine => cytidine 5'-monophosphate(2-) + hydron + Phosphatidylserine (dioctadec-11-enoyl, n-C18:1)  (cytosol)
   Genes: MEKAAHDD_03115

326. Ribonucleoside-diphosphate reductase (GDP) (glutaredoxin) (__Ecoli_panGEMs__RNDR2b)
   GDP(3-) + Glutaredoxin (reduced) => dGDP(3-) + Glutaredoxin (oxidized) + water  (cytosol)
   Genes: (MEKAAHDD_00900 and MEKAAHDD_03217 and MEKAAHDD_03218) or (MEKAAHDD_03217 and MEKAAHDD_03218 and MEKAAHDD_01233) or (MEKAAHDD_03217 and MEKAAHDD_03218 and MEKAAHDD_02048) or (MEKAAHDD_03217 and MEKAAHDD_03218 and MEKAAHDD_04302)

327. Phosphatidylserine syntase (n-C16:1) (__Ecoli_panGEMs__PSSA161)
   CDP-1,2-dihexadec-9-enoylglycerol + L-serine => cytidine 5'-monophosphate(2-) + hydron + Phosphatidylserine (dihexadec-9-enoyl, n-C16:1)  (cytosol)
   Genes: MEKAAHDD_03115

328. Phosphatidylglycerol synthase (n-C16:1) (__Ecoli_panGEMs__PGSA161)
   CDP-1,2-dihexadec-9-enoylglycerol + sn-glycerol 3-phosphate(2-) => cytidine 5'-monophosphate(2-) + hydron + Phosphatidylglycerophosphate (dihexadec-9-enoyl, n-C16:1)  (cytosol)
   Genes: MEKAAHDD_02354

329. Phosphatidylglycerol phosphate phosphatase (n-C16:1) (__Ecoli_panGEMs__PGPP161)
   water + Phosphatidylglycerophosphate (dihexadec-9-enoyl, n-C16:1) => Phosphatidylglycerol (dihexadec-9-enoyl, n-C16:1) + hydrogenphosphate  (cytosol)
   Genes: MEKAAHDD_00444 or MEKAAHDD_01548

330. FMNH2-dependent monooxygenase (butanesulfonate) (__Ecoli_panGEMs__FDMO4)
   butane-1-sulfonate + FMNH2(2-) + dioxygen => butanal + FMN + water + hydron + sulfite  (cytosol)
   Genes: MEKAAHDD_00986

331. Fe(III)hydroxamate reductase (__Ecoli_panGEMs__FE3HOXR2)
   2 Fe(III)hydroxamate + FMNH2(2-) => 2 iron(2+) + 2 Fe(III)hydoxamate, unloaded + FMN + 2 hydron  (cytosol)

332. FMNH2-dependent monooxygenase (sulfoacetate) (__Ecoli_panGEMs__FDMO6)
   FMNH2(2-) + dioxygen + sulfonatoacetate => FMN + glyoxylate + water + hydron + sulfite  (cytosol)
   Genes: MEKAAHDD_00986

333. Ferrichrome reductase (__Ecoli_panGEMs__FECRMR2)
   2 Ferrichrome + FMNH2(2-) => 2 iron(2+) + 2 Ferrichrome minus Fe(III) + FMN + 2 hydron  (cytosol)

334. Aerobactin reductase (__Ecoli_panGEMs__ARBTNR2)
   2 Aerobactin + FMNH2(2-) => 2 aerobactinate(3-) + 2 iron(2+) + FMN + 2 hydron  (cytosol)

335. Ferroxamine reductase (__Ecoli_panGEMs__FEOXAMR2)
   2 Generic ferrioxamine-Fe-III + FMNH2(2-) => 2 iron(2+) + 2 Ferroxamine minus Fe(3) + FMN + 2 hydron  (cytosol)
   Genes: MEKAAHDD_05132

336. Fe-enterobactin reduction (Fe(III)-unloading) (__Ecoli_panGEMs__FEENTERR2)
   2 Fe-enterobactin + FMNH2(2-) => 2 enterobactin + 2 iron(2+) + FMN + 2 hydron  (cytosol)

337. FMNH2-dependent monooxygenase (methanesulfonate) (__Ecoli_panGEMs__FDMO2)
   FMNH2(2-) + methanesulfonate + dioxygen => formaldehyde + FMN + water + hydron + sulfite  (cytosol)
   Genes: MEKAAHDD_00986

338. Coprogen(Fe(III)) reductase (__Ecoli_panGEMs__CPGNR2)
   2 Coprogen + FMNH2(2-) => 2 Coprogen unloaded (no Fe(III)) + 2 iron(2+) + FMN + 2 hydron  (cytosol)

339. Dihydroneopterin aldolase reversible (__Ecoli_panGEMs__DHNPA2r)
   Dihydroneopterin <=> 2-amino-6-(hydroxymethyl)-7,8-dihydropteridin-4-ol + (Z)-1,2-ethenediol  (cytosol)
   Genes: MEKAAHDD_03734

340. CDP-Diacylglycerol pyrophostatase (n-C12:0) (__Ecoli_panGEMs__CDAPPA120)
   CDP-1,2-didodecanoylglycerol + water => cytidine 5'-monophosphate(2-) + 2 hydron + 1,2-didodecanoyl-sn-glycerol 3-phosphate  (cytosol)
   Genes: MEKAAHDD_04626

341. Phosphatidylserine syntase (n-C12:0) (__Ecoli_panGEMs__PSSA120)
   CDP-1,2-didodecanoylglycerol + L-serine => cytidine 5'-monophosphate(2-) + hydron + Phosphatidylserine (didodecanoyl, n-C12:0)  (cytosol)
   Genes: MEKAAHDD_03115

342. Acyl-phosphate:glycerol-3-phosphate acyltransferase (C18:1) (__Ecoli_panGEMs__APG3PAT181)
   sn-glycerol 3-phosphate(2-) + Octadecanoyl-phosphate (n-C18:1) => 1-octadec-11-enoyl-sn-glycerol 3-phosphate + hydron + hydrogenphosphate  (cytosol)
   Genes: MEKAAHDD_03735

343. Acylphosphatase (C18:1) (__Ecoli_panGEMs__APH181)
   water + Octadecanoyl-phosphate (n-C18:1) => 2 hydron + oleate + hydrogenphosphate  (cytosol)
   Genes: MEKAAHDD_01019

344. 2-acyl-glycerophospho-glycerol acyltransferase (n-C18:1) (__Ecoli_panGEMs__2AGPGAT181)
   2-Acyl-sn-glycero-3-phosphoglycerol (n-C18:1) + ATP(4-) + oleate => adenosine 5'-monophosphate(2-) + Phosphatidylglycerol (dioctadec-11-enoyl, n-C18:1) + diphosphate(3-)  (cytosol)
   Genes: MEKAAHDD_03395

345. 2-acyl-glycerophospho-ethanolamine acyltransferase (n-C18:1) (__Ecoli_panGEMs__2AGPEAT181)
   2-Acyl-sn-glycero-3-phosphoethanolamine (n-C18:1) + ATP(4-) + oleate => adenosine 5'-monophosphate(2-) + Phosphatidylethanolamine (dioctadec-11-enoyl, n-C18:1) + diphosphate(3-)  (cytosol)
   Genes: MEKAAHDD_03395

346. L-methionine-S-oxide reductase (__Ecoli_panGEMs__METSOXR1)
   L-methionine (S)-S-oxide + Reduced thioredoxin => water + L-methionine + Oxidized thioredoxin  (cytosol)
   Genes: (MEKAAHDD_03112 and MEKAAHDD_05007) or (MEKAAHDD_04479 and MEKAAHDD_05007) or (MEKAAHDD_04239 and MEKAAHDD_03112) or (MEKAAHDD_04239 and MEKAAHDD_04479)

347. L-methionine-R-sulfoxide reductase (__Ecoli_panGEMs__METSOXR2)
   L-methionine (R)-S-oxide + Reduced thioredoxin => water + L-methionine + Oxidized thioredoxin  (cytosol)
   Genes: (MEKAAHDD_03112 and MEKAAHDD_02205) or (MEKAAHDD_04479 and MEKAAHDD_02205) or (MEKAAHDD_02261 and MEKAAHDD_04479) or (MEKAAHDD_02261 and MEKAAHDD_03112)